ModelinRefCondition_3mob_c (bgoli/cbmpy-dev): Glyoxylate and dicarboxylate metabolism
Organism: an organism or community that the file does not name
5 reactions.
The model file names no subsystems; reactions are grouped by the subsystem or pathway that their identifiers have in BiGG, VMH, KEGG or MetaCyc, so a group may be only a fragment of its pathway.

1. 2-dehydro-3-deoxy-phosphogluconate aldolase, EC 4.1.3.16, 4.1.3.42
   4-Hydroxy-2-oxoglutarate ⇌ Pyruvate + Glyoxylate  (cytosol)

2. serine-glyoxilate aminotransferase, EC 2.6.1.45
   Glyoxylate + L-Serine ⇌ Glycine + Hydroxypyruvate  (cytosol)

3. glyoxylate dehydrogenase, EC 1.2.3.5
   O2 + H2O + Glyoxylate ⇌ H+ + Hydrogen peroxide + Oxalate  (cytosol)

4. Glycolate oxidase, EC 1.1.3.15
   O2 + Glycolate → Hydrogen peroxide + Glyoxylate  (cytosol)

5. Formate Dehydrogenase (ferrocytochrome c6) (periplasm)
   2 Ferricytochrome c6 [periplasm] + Formate [cytosol] → H+ [cytosol] + CO2 [cytosol] + 2 Ferrocytochrome c6 [periplasm]